Path2Models BMID000000140706: Cyanoamino acid metabolism
Organism: Uncultured methanogenic archaeon RC-I
8 reactions and 9 genes.
The model assigns no subsystems; reactions are grouped by the KEGG pathway of their KEGG reaction, so a group may be only a fragment of its pathway. Arrows are two-way because the pipeline did not curate directions.

1. 5,10-Methylenetetrahydrofolate:glycine hydroxymethyltransferase, EC 2.1.2.1
   (6R)-5,10-methylenetetrahydrofolate + H2O + glycine <-> L-serine + (6S)-5,6,7,8-tetrahydrofolate  (intracellular)
   Genes: glyA or MetaCyc_GH5P_1180_MONOMER

2. RXN-5341.c, EC 3.2.1.21
   H2O + linamarin <-> beta-D-glucose + 2-hydroxy-2-methylpropanenitrile  (intracellular)
   Genes: RCI_RS14765 or MetaCyc_GH5P_2676_MONOMER

3. RXN-9674.c, EC 3.2.1.21
   beta-D-glucose + (2R)-2-hydroxy-2-methylbutanenitrile <-> lotaustralin + H2O  (intracellular)
   Genes: RCI_RS14765 or MetaCyc_GH5P_2676_MONOMER

4. RXN-9588.c, EC 3.2.1.-, 3.2.1.21
   H2O + dhurrin <-> beta-D-glucose + (S)-4-hydroxymandelonitrile  (intracellular)
   Genes: RCI_RS14765

5. amygdalin beta-glucosidase, EC 3.2.1.117, 3.2.1.21
   H2O + (R)-amygdalin <-> (R)-prunasin + D-glucopyranose  (intracellular)
   Genes: RCI_RS14765

6. (R)-Prunasin beta-D-glucohydrolase, EC 3.2.1.118, 3.2.1.21
   H2O + (R)-prunasin <-> mandelonitrile + D-glucopyranose  (intracellular)
   Genes: RCI_RS14765

7. L-aspartate:ammonia ligase (AMP-forming), EC 6.3.1.1, 6.3.5.4
   H(+) + diphosphate(3-) + AMP + L-asparagine zwitterion <-> NH4(+) + ATP + L-aspartate(1-)  (intracellular)
   Genes: asnB or RCI_RS03800 or MetaCyc_GH5P_628_MONOMER or MetaCyc_GH5P_1014_MONOMER

8. L-Asparagine amidohydrolase, EC 3.5.1.1, 3.5.1.38, 3.5.5.4
   NH4(+) + L-aspartate(1-) <-> L-asparagine zwitterion + H2O  (intracellular)
   Genes: asnB or RCI_RS03800 or MetaCyc_GH5P_2277_MONOMER